One subsystem of GCF_020709245.1 (pascalaldo/bigg_models_data), a genome-scale metabolic model of an organism or community that the file does not name: 10 reactions and 13 genes.
The model file names no subsystems; reactions are grouped by the subsystem or pathway that their identifiers have in BiGG, VMH, KEGG or MetaCyc, so a group may be only a fragment of its pathway.

- ATP + Alpha-D-Ribose 5-phosphate <=> AMP + H+ + 5-Phospho-alpha-D-ribose 1-diphosphate in the cytosol. Phosphoribosylpyrophosphate synthetase (EC 2.7.6.1), encoded by CLOINNGCF_020709245_03305.
- ATP + 5-Phospho-alpha-D-ribose 1-diphosphate => Diphosphate + 1-(5-Phosphoribosyl)-ATP in the cytosol. ATP phosphoribosyltransferase (EC 2.4.2.17), encoded by CLOINNGCF_020709245_02200.
- H2O + 1-(5-Phosphoribosyl)-ATP => H+ + Diphosphate + 1-(5-Phosphoribosyl)-AMP in the cytosol. Phosphoribosyl-ATP pyrophosphatase (EC 3.6.1.31), encoded by CLOINNGCF_020709245_02240.
- H2O + 1-(5-Phosphoribosyl)-AMP => 1-(5-Phosphoribosyl)-5-[(5-phosphoribosylamino)methylideneamino]imidazole-4-carboxamide in the cytosol. Phosphoribosyl-AMP cyclohydrolase (EC 3.5.4.19), encoded by CLOINNGCF_020709245_02235 or CLOINNGCF_020709245_02240.
- 1-(5-Phosphoribosyl)-5-[(5-phosphoribosylamino)methylideneamino]imidazole-4-carboxamide <=> 5-[(5-phospho-1-deoxyribulos-1-ylamino)methylideneamino]-1-(5-phosphoribosyl)imidazole-4-carboxamide in the cytosol. 1-(5-phosphoribosyl)-5-[(5-phosphoribosylamino)methylideneamino)imidazole-4-carboxamide isomerase (EC 5.3.1.16), encoded by CLOINNGCF_020709245_02225.
- L-Glutamine + 5-[(5-phospho-1-deoxyribulos-1-ylamino)methylideneamino]-1-(5-phosphoribosyl)imidazole-4-carboxamide => 5-Amino-1-(5-Phospho-D-ribosyl)imidazole-4-carboxamide + D-erythro-1-(Imidazol-4-yl)glycerol 3-phosphate + L-Glutamate + H+ in the cytosol. Imidazole-glycerol-3-phosphate synthase (EC 2.4.2.-, 4.1.3.-), encoded by CLOINNGCF_020709245_02230 or (CLOINNGCF_020709245_02220 and CLOINNGCF_020709245_02230).
- D-erythro-1-(Imidazol-4-yl)glycerol 3-phosphate => H2O + 3-(Imidazol-4-yl)-2-oxopropyl phosphate in the cytosol. Imidazoleglycerol-phosphate dehydratase (EC 4.2.1.19), encoded by CLOINNGCF_020709245_02215.
- L-Glutamate + 3-(Imidazol-4-yl)-2-oxopropyl phosphate => 2-Oxoglutarate + L-Histidinol phosphate in the cytosol. Histidinol-phosphate transaminase (EC 2.6.1.9), encoded by CLOINNGCF_020709245_02210.
- H2O + L-Histidinol phosphate => L-Histidinol + Phosphate in the cytosol. Histidinol-phosphatase (EC 3.1.3.15), encoded by CLOINNGCF_020709245_02215 or CLOINNGCF_020709245_06480 or CLOINNGCF_020709245_09300 or CLOINNGCF_020709245_12755.
- H2O + L-Histidinol + 2 Nicotinamide adenine dinucleotide => 3 H+ + L-Histidine + 2 Nicotinamide adenine dinucleotide - reduced in the cytosol. Histidinol dehydrogenase (EC 1.1.1.23), encoded by CLOINNGCF_020709245_02205.

Genes: CLOINNGCF_020709245_02200, CLOINNGCF_020709245_02205, CLOINNGCF_020709245_02215, CLOINNGCF_020709245_06480, CLOINNGCF_020709245_09300, CLOINNGCF_020709245_12755, CLOINNGCF_020709245_02210, CLOINNGCF_020709245_02230, CLOINNGCF_020709245_02220, CLOINNGCF_020709245_02235, CLOINNGCF_020709245_02240, CLOINNGCF_020709245_02225, CLOINNGCF_020709245_03305

Subsystem: Histidine metabolism